Spontaneous in an organism or community that the file does not name
Subsystem of model_spneumoniaeR6 (BioSystemsUM/biomeneco), a genome-scale metabolic model of an organism or community that the file does not name. It holds 3 reactions and 3 genes.

1. (2S)-2-Isopropyl-3-oxosuccinate=>4-Methyl-2-oxopentanoate+CO2, EC 1.1.1.85
   (2S)-2-Isopropyl-3-oxosuccinate → 4-Methyl-2-oxopentanoate + CO2  (inlasmic)
   Genes: leuB [spr1135] or spr1140

2. 2,5-Diaminopyrimidinenucleosidetriphosphate=>2,5-Diamino-6-(5'-triphosphoryl-3',4'-trihydroxy-2'-oxopentyl)-amino-4-oxopyrimidine, EC 3.5.4.16
   2,5-Diaminopyrimidine nucleoside triphosphate → 2,5-Diamino-6-(5'-triphosphoryl-3',4'-trihydroxy-2'-oxopentyl)-amino-4-oxopyrimidine  (inlasmic)
   Genes: folE [spr0268]

3. 7,8-Dihydroneopterin3'-triphosphate+H2O<=>2,5-Diamino-6-(5'-triphosphoryl-3',4'-trihydroxy-2'-oxopentyl)-amino-4-oxopyrimidine, EC 3.5.4.16
   H2O + 7,8-Dihydroneopterin 3'-triphosphate ⇌ 2,5-Diamino-6-(5'-triphosphoryl-3',4'-trihydroxy-2'-oxopentyl)-amino-4-oxopyrimidine  (inlasmic)
   Genes: folE [spr0268]